Fructose and mannose metabolism in Porphyromonas uenonis 60 3
Subsystem of AGORA2 Porphyromonas uenonis 60 3, a genome-scale metabolic model of Porphyromonas uenonis 60 3, version 2.01. It holds 6 reactions and 6 genes.
Reactions are grouped by the subsystem they have in other AGORA2 strains.

1. Mannose-1-Phosphate Guanylyltransferase (GDP) (MAN1PT2), EC 2.7.7.22
   GDP + H+ + D-Mannose 1-phosphate → GDP-alpha-D-mannose(2-) + phosphate  (cytoplasm)
   Genes: g.2611.peg.130 or g.2611.peg.130

2. GDP-D-Mannose Dehydratase (GMAND), EC 4.2.1.47
   GDP-alpha-D-mannose(2-) → GDP-4-dehydro-6-deoxy-alpha-D-mannose(2-) + H2O  (cytoplasm)
   Genes: g.2611.peg.1674

3. GDP-L-Fucose Synthase (GFUCS), EC 1.1.1.271
   GDP-4-dehydro-6-deoxy-alpha-D-mannose(2-) + H+ + NADPH → GDP-L-fucose(2-) + NADP+  (cytoplasm)
   Genes: g.2611.peg.1350

4. Phosphomannomutase (PMANM), EC 5.4.2.8
   D-Mannose 1-phosphate ⇌ D-Mannose 6-phosphate  (cytoplasm)
   Genes: g.2611.peg.360

5. Mannose-6-Phosphate Isomerase (MAN6PI), EC 5.3.1.8
   D-Mannose 6-phosphate ⇌ D-Fructose 6-phosphate  (cytoplasm)
   Genes: g.2611.peg.1063

6. xylose isomerase (XYLI2), EC 5.3.1.5
   D-glucose ⇌ D-Fructose  (cytoplasm)
   Genes: g.2611.peg.239

Genes: g.2611.peg.1350, g.2611.peg.1674, g.2611.peg.130, g.2611.peg.1063, g.2611.peg.360, g.2611.peg.239